# Cardiolipin Biosynthesis CL(i-12:0/i-20:0/a-25:0/i-20:0) (SMP0053750, PW054658)

Organism: Homo sapiens
Category: Disease

## Steps
1. NADH + Dihydroxyacetone phosphate + Hydrogen Ion => NAD + Glycerol 3-phosphate; catalyst: Glycerol-3-phosphate dehydrogenase [NAD(+)], cytoplasmic (GPD1)
2. Isododecanoyl-CoA + Glycerol 3-phosphate => Coenzyme A + LPA(i-12:0/0:0); catalyst: Glycerol-3-phosphate acyltransferase 1, mitochondrial (GPAM)
3. LPA(i-12:0/0:0) + Isoeicosanoyl-CoA => Coenzyme A + PA(i-12:0/i-20:0); catalyst: 1-acyl-sn-glycerol-3-phosphate acyltransferase epsilon (AGPAT5)
4. Cytidine triphosphate + PA(i-12:0/i-20:0) => CDP-DG(i-12:0/i-20:0) + Pyrophosphate; catalyst: Phosphatidate cytidylyltransferase 2 (CDS2); EC 2.7.7.41
5. CDP-DG(i-12:0/i-20:0) + Glycerol 3-phosphate => Cytidine monophosphate + PGP(i-12:0/i-20:0); catalyst: CDP-diacylglycerol--glycerol-3-phosphate 3-phosphatidyltransferase, mitochondrial (PGS1); EC 2.7.8.5
6. Water + PGP(i-12:0/i-20:0) => Phosphate + PG(i-12:0/i-20:0); catalyst: Phosphatidylglycerophosphatase and protein-tyrosine phosphatase 1 (PTPMT1)
7. CDP-DG(a-25:0/i-20:0) + PG(i-12:0/i-20:0) => Cytidine monophosphate + CL(i-12:0/i-20:0/a-25:0/i-20:0); catalyst: Cardiolipin synthase (CRLS1)

## Linked pathways
Glycolysis via Dihydroxyacetone phosphate

## Proteins
Phosphatidate cytidylyltransferase 2 (CDS2, O95674); Cardiolipin synthase (CRLS1, Q9UJA2); CDP-diacylglycerol--glycerol-3-phosphate 3-phosphatidyltransferase, mitochondrial (PGS1, Q32NB8); Glycerol-3-phosphate acyltransferase 1, mitochondrial (GPAM, Q9HCL2); Glycerol-3-phosphate dehydrogenase [NAD(+)], cytoplasmic (GPD1, P21695); Phosphatidylglycerophosphatase and protein-tyrosine phosphatase 1 (PTPMT1, Q8WUK0); 1-acyl-sn-glycerol-3-phosphate acyltransferase epsilon (AGPAT5, Q9NUQ2)

## Metabolites
CDP-DG(a-25:0/i-20:0); CDP-DG(i-12:0/i-20:0); CL(i-12:0/i-20:0/a-25:0/i-20:0); Coenzyme A; Cytidine monophosphate; Cytidine triphosphate; Dihydroxyacetone phosphate; Glycerol 3-phosphate; Hydrogen Ion; Isododecanoyl-CoA; Isoeicosanoyl-CoA; LPA(i-12:0/0:0); NAD; NADH; PA(i-12:0/i-20:0); PG(i-12:0/i-20:0); PGP(i-12:0/i-20:0); Phosphate; Pyrophosphate; Water

## Description
Cardiolipin (CL) is an important component of the inner mitochondrial membrane where it constitutes about 20% of the total lipid composition. It is essential for the optimal function of numerous enzymes that are involved in mitochondrial energy metabolism. (Wikipedia) Cardiolipin biosynthesis occurs mainly in the mitochondria, but there also exists an alternative synthesis route for CDP-diacylglycerol that takes place in the endoplasmic reticulum. This second route may supplement this pathway. All membrane-localized enzymes are coloured dark green in the image. First, dihydroxyacetone phosphate (or glycerone phosphate) from glycolysis is used by the cytosolic enzyme glycerol-3-phosphate dehydrogenase [NAD(+)] to synthesize sn-glycerol 3-phosphate. Second, the mitochondrial outer membrane enzyme glycerol-3-phosphate acyltransferase esterifies an acyl-group to the sn-1 position of sn-glycerol 3-phosphate to form 1-acyl-sn-glycerol 3-phosphate (lysophosphatidic acid or LPA). Third, the enzyme 1-acyl-sn-glycerol-3-phosphate acyltransferase converts LPA into phosphatidic acid (PA or 1,2-diacyl-sn-glycerol 3-phosphate) by esterifying an acyl-group to the sn-2 position of the glycerol backbone. PA is then transferred to the inner mitochondrial membrane to continue cardiolipin synthesis. Fourth, magnesium-dependent phosphatidate cytidylyltransferase catalyzes the conversion of PA into CDP-diacylglycerol. Fifth, CDP-diacylglycerol--glycerol-3-phosphate 3-phosphatidyltransferase synthesizes phosphatidylglycerophosphate (PGP). Sixth, phosphatidylglycerophosphatase and protein-tyrosine phosphatase dephosphorylates PGP to form phosphatidylglycerol (PG). Last, cardiolipin synthase catalyzes the synthesis of cardiolipin by transferring a phosphatidyl group from a second CDP-diacylglycerol to PG. It requires a divalent metal cation cofactor. Newly synthesized cardiolipins undergo remodeling, a process carried out by the enzyme tafazzin. A mutated tafazzin gene disrupts this post-synthetic remodeling and causes Barth syndrome (BTHS), an X-linked human disease (PMID: 16973164). BTHS patients seem to lack acyl specificity and consequently, many potential cardiolipin species can exist (PMID: 16226238).

## References
PMID 16678169, PMID 21173190, PMID 22409430, PMID 18238778, PMID 16460752, PMID 24549054, PMID 7772607, PMID 14702039, PMID 17974005